One subsystem of Path2Models BMID000000142409, a genome-scale metabolic model of Chlamydia psittaci WS/RT/E30: 10 reactions and 9 genes.
The model assigns no subsystems; reactions are grouped by the KEGG pathway of their KEGG reaction, so a group may be only a fragment of its pathway. Arrows are two-way because the pipeline did not curate directions.

reaction | equation | compartment | EC | gene rule | PMID
R05146 | (KDO)2-(lauroyl)-lipid IVA + holo-[acyl-carrier protein] <-> a dodecanoyl-[acp] + (KDO)2-lipid IVA | intracellular | 2.3.1.- | B601_0719 | -
CMP-3-deoxy-D-manno-oct-2-ulosonate:(KDO)-lipid IVA 3-deoxy-D-manno-oct-2-ulosonate transferase | H(+) + CMP + (KDO)2-lipid IVA <-> (KDO)-lipid IVA + CMP-3-deoxy-D-manno-octulosonate | intracellular | 2.4.99.13 | B601_0658 | -
CTP:3-deoxy-D-manno-octulosonate cytidylyltransferase | H(+) + diphosphate(3-) + CMP-3-deoxy-D-manno-octulosonate <-> CTP(3-) + 3-deoxy-D-manno-octulosonate | intracellular | 2.7.7.38 | B601_0639 | -
CMP-3-deoxy-D-manno-oct-2-ulosonate:lipid IVA 3-deoxy-D-manno-oct-2-ulosonate transferase | H(+) + (KDO)-lipid IVA + CMP <-> lipid IVA(4-) + CMP-3-deoxy-D-manno-octulosonate | intracellular | 2.4.99.12 | B601_0658 | -
ATP:2,3,2',3'-tetrakis(3-hydroxytetradecanoyl)-D-glucosaminyl-beta-D-1,6-glucosaminyl-alpha-phosphate 4-O'-phosphotransferase | H(+) + lipid IVA(4-) + ADP <-> lipid A disaccharide + ATP | intracellular | 2.7.1.130 | B601_0243 | -
UDP-2,3-bis(3-hydroxytetradecanoyl)glucosamine:2,3-bis-(3-hydroxytetradecanoyl)-alpha-D-glucosaminyl-1-phosphate 2,3-bis(3-hydroxytetradecanoyl)-glucosaminyltransferase | H(+) + lipid A disaccharide + UDP <-> UDP-2,3-bis(3-hydroxytetradecanoyl)-D-glucosamine(2-) + lipid X(2-) | intracellular | 2.4.1.182 | B601_0845 | -
(3R)-3-hydroxymyristoyl-[acyl-carrier protein]:UDP-3-O-[(3R)-3-hydroxymyristoyl]-alpha-D-glucosamine N-acetyltransferase | UDP-2,3-bis(3-hydroxytetradecanoyl)-D-glucosamine(2-) + holo-[acyl-carrier protein] <-> (3R)-3-Hydroxytetradecanoyl-[acyl-carrier protein] + UDP-3-O-[(3R)-3-hydroxytetradecanoyl]-D-glucosamine(1-) | intracellular | 2.3.1.191 | B601_0526 | -
(R)-3-Hydroxytetradecanoly-[acyl-carrier-protein]:UDP-N-acetyl-glucosamine 3-O-(3-hydroxytetradecanoyl)transferase | UDP-3-O-[(3R)-3-hydroxytetradecanoyl]-N-acetyl-alpha-D-glucosamine + holo-[acyl-carrier protein] <-> (3R)-3-Hydroxytetradecanoyl-[acyl-carrier protein] + UDP-N-acetyl-alpha-D-glucosamine(2-) | intracellular | 2.3.1.129 | B601_0103 | -
UDP-3-O-[(3R)-3-hydroxymyristoyl]-N-acetylglucosamine amidohydrolase | H2O + UDP-3-O-[(3R)-3-hydroxytetradecanoyl]-N-acetyl-alpha-D-glucosamine <-> UDP-3-O-[(3R)-3-hydroxytetradecanoyl]-D-glucosamine(1-) + acetate | intracellular | 3.5.1.108 | B601_0101 | -
phosphoenolpyruvate:D-arabinose-5-phosphate C-(1-carboxyvinyl)transferase (phosphate-hydrolysing, 2-carboxy-2-oxoethyl-forming) | D-arabinose 5-phosphate + H2O + phosphoenolpyruvate <-> 8-phosphonato-3-deoxy-D-manno-oct-2-ulosonate(3-) + phosphate | intracellular | 2.5.1.55, 4.1.2.16 | B601_0025 | -

Subsystem: Lipopolysaccharide biosynthesis